Metabolic pathways - Streptomyces nigrescens (part 5 of 10)
KEGG pathway snig01100
Organism: Streptomyces nigrescens (Prokaryotes > Bacteria > Actinomycetota > Streptomyces)
Derived from the reference map by orthology, which does not show that the pathway is active here.

[F420 biosynthesis, archaea (module M00378, partly present)]
Step 4: (2S)-Lactyl-2-diphospho-5'-guanosine + 7,8-Didemethyl-8-hydroxy-5-deazariboflavin <=> Coenzyme F420-0. 7,8-Didemethyl-8-hydroxy-5-deazariboflavin + (2S)-Lactyl-2-diphospho-5'-guanosine <=> Coenzyme F420-0 + GMP (R09398, EC 2.7.8.28). Catalysed by LPPG:FO 2-phospho-L-lactate transferase: cofD (HEK616_03470).
Step 5: Coenzyme F420-0 <=> Coenzyme F420-1. Coenzyme F420-0 + GTP + L-Glutamate <=> Coenzyme F420-1 + GDP + Orthophosphate (R09399, EC 6.3.2.31). Catalysed by dehydro coenzyme F420 reductase / coenzyme F420-0:L-glutamate ligase / coenzyme F420-1:gamma-L-glutamate ligase: fbiB (HEK616_03460).
Step 6: Coenzyme F420-1 <=> Coenzyme F420. Coenzyme F420-1 + GTP + L-Glutamate <=> Coenzyme F420 + GDP + Orthophosphate (R09400, EC 6.3.2.34). Catalysed by dehydro coenzyme F420 reductase / coenzyme F420-0:L-glutamate ligase / coenzyme F420-1:gamma-L-glutamate ligase: fbiB.

[NAD biosynthesis, tryptophan => quinolinate => NAD (module M00912, partly present)]
Step 1: L-Tryptophan <=> L-Formylkynurenine. L-Tryptophan + Oxygen <=> L-Formylkynurenine (R00678, EC 1.13.11.11). Catalysed by tryptophan 2,3-dioxygenase: kynA (HEK616_71850).
Step 2: L-Formylkynurenine <=> L-Kynurenine. Reaction R01959. No gene is listed for this step.
Step 3: L-Kynurenine <=> 3-Hydroxy-L-kynurenine. Reaction R01960. No gene is listed for this step.
Step 4: 3-Hydroxy-L-kynurenine <=> 3-Hydroxyanthranilate. 3-Hydroxy-L-kynurenine + H2O <=> 3-Hydroxyanthranilate + L-Alanine (R02668, EC 3.7.1.3). Catalysed by kynureninase: kynU (HEK616_71860).
Step 5: 3-Hydroxyanthranilate <=> 2-Amino-3-carboxymuconate semialdehyde. Reaction R02665. No gene is listed for this step.
Step 6: 2-Amino-3-carboxymuconate semialdehyde <=> Quinolinate. Quinolinate + H2O <=> 2-Amino-3-carboxymuconate semialdehyde (R04293). Non-enzymatic.
Step 7: Quinolinate <=> Nicotinate D-ribonucleotide. Reaction R03348 (HEK616_65660), as in step 3 of module M00115.
Step 8: Nicotinate D-ribonucleotide <=> Deamino-NAD+. Reaction R03005 (nadD), as in step 4 of module M00115.
Step 9: Deamino-NAD+ <=> NAD+. Reaction R00189 (nadE), as in step 5 of module M00115. Alternatively: Reaction R00257 (HEK616_12480), as in step 5 of module M00115.

[Thiamine biosynthesis, prokaryotes, AIR (+ DXP/glycine) => TMP/TPP (module M00895, partly present)]
Step 1: Sulfur-carrier protein <=> Adenylyl-[sulfur-carrier protein]. Reaction R07459. No gene is listed for this step.
Step 2: Adenylyl-[sulfur-carrier protein] <=> Thiocarboxy-[sulfur-carrier protein]. Reaction R07461. No gene is listed for this step.
Step 3: New starting compound: Glycine <=> Iminoglycine. Glycine + Oxygen <=> Iminoglycine + Hydrogen peroxide (R07463, EC 1.4.3.19). Catalysed by glycine oxidase: thiO (HEK616_13890).
Step 4: 1-Deoxy-D-xylulose 5-phosphate + Iminoglycine + Thiocarboxy-[sulfur-carrier protein] <=> 2-[(2R,5Z)-2-Carboxy-4-methylthiazol-5(2H)-ylidene]ethyl phosphate. 1-Deoxy-D-xylulose 5-phosphate + Iminoglycine + Thiocarboxy-[sulfur-carrier protein] <=> 2-[(2R,5Z)-2-Carboxy-4-methylthiazol-5(2H)-ylidene]ethyl phosphate + Sulfur-carrier protein + 2 H2O (R10247, EC 2.8.1.10). Catalysed by thiazole synthase: thiG (HEK616_13870).
Step 5: 2-[(2R,5Z)-2-Carboxy-4-methylthiazol-5(2H)-ylidene]ethyl phosphate <=> 2-(2-Carboxy-4-methylthiazol-5-yl)ethyl phosphate. Reaction R09977. No gene is listed for this step.
Step 6: New starting compound: Aminoimidazole ribotide <=> 4-Amino-2-methyl-5-(phosphooxymethyl)pyrimidine. Aminoimidazole ribotide + S-Adenosyl-L-methionine <=> 4-Amino-2-methyl-5-(phosphooxymethyl)pyrimidine + 5'-Deoxyadenosine + L-Methionine + Formate + CO (R03472, EC 4.1.99.17). Catalysed by phosphomethylpyrimidine synthase: thiC (HEK616_69080).
Step 7: 4-Amino-2-methyl-5-(phosphooxymethyl)pyrimidine <=> 4-Amino-5-hydroxymethyl-2-methylpyrimidine diphosphate. ATP + 4-Amino-2-methyl-5-(phosphooxymethyl)pyrimidine <=> ADP + 4-Amino-5-hydroxymethyl-2-methylpyrimidine diphosphate (R04509, EC 2.7.4.7). Catalysed by hydroxymethylpyrimidine/phosphomethylpyrimidine kinase: thiD (HEK616_54690).
Step 8: 4-Amino-5-hydroxymethyl-2-methylpyrimidine diphosphate + 2-(2-Carboxy-4-methylthiazol-5-yl)ethyl phosphate <=> Thiamin monophosphate. 4-Amino-5-hydroxymethyl-2-methylpyrimidine diphosphate + 2-(2-Carboxy-4-methylthiazol-5-yl)ethyl phosphate <=> Thiamin monophosphate + Diphosphate + CO2 (R10712, EC 2.5.1.3). Catalysed by thiamine-phosphate pyrophosphorylase: thiE (HEK616_13920).
Step 9: Thiamin monophosphate <=> Thiamin diphosphate. ATP + Thiamin monophosphate <=> ADP + Thiamin diphosphate (R00617, EC 2.7.4.16). Catalysed by thiamine-monophosphate kinase: thiL (HEK616_54700).

[Pantothenate biosynthesis, valine/L-aspartate => pantothenate (module M00119, partly present)]
Step 1: L-Valine <=> 3-Methyl-2-oxobutanoic acid. Reaction R01214 (HEK616_20140, ilvE), as in step 5 of module M00019.
Step 2: 3-Methyl-2-oxobutanoic acid <=> 2-Dehydropantoate. 5,10-Methylenetetrahydrofolate + 3-Methyl-2-oxobutanoic acid + H2O <=> Tetrahydrofolate + 2-Dehydropantoate (R01226, EC 2.1.2.11). Catalysed by 3-methyl-2-oxobutanoate hydroxymethyltransferase: panB (HEK616_12430).
Step 3: 2-Dehydropantoate <=> (R)-Pantoate. (R)-Pantoate + NADP+ <=> 2-Dehydropantoate + NADPH + H+ (R02472, EC 1.1.1.169). Catalysed by 2-dehydropantoate 2-reductase: HEK616_06200.
Step 4: New starting compound: L-Aspartate <=> beta-Alanine. L-Aspartate <=> beta-Alanine + CO2 (R00489, EC 4.1.1.15). Catalysed by glutamate decarboxylase: HEK616_66120.
Step 5: (R)-Pantoate + beta-Alanine <=> Pantothenate. ATP + (R)-Pantoate + beta-Alanine <=> AMP + Diphosphate + Pantothenate (R02473, EC 6.3.2.1). Catalysed by pantoate--beta-alanine ligase: panC (HEK616_65680).

[Trans-cinnamate degradation, trans-cinnamate => acetyl-CoA (module M00545, partly present)]
Step 1: trans-Cinnamate <=> cis-3-(3-Carboxyethenyl)-3,5-cyclohexadiene-1,2-diol. trans-Cinnamate + Oxygen + NADH + H+ <=> cis-3-(3-Carboxyethenyl)-3,5-cyclohexadiene-1,2-diol + NAD+ (R06783, EC 1.14.12.19). Catalysed by 3-phenylpropionate/trans-cinnamate dioxygenase ferredoxin reductase component: HEK616_09590, HEK616_13900; 3-phenylpropionate/trans-cinnamate dioxygenase ferredoxin component: HEK616_15810, hcaC_1 (HEK616_23560), hcaC_2 (HEK616_25440).
Step 2: cis-3-(3-Carboxyethenyl)-3,5-cyclohexadiene-1,2-diol <=> trans-2,3-Dihydroxycinnamate. Reaction R06785. No gene is listed for this step.
Step 3: From the substrate of step 1: trans-Cinnamate <=> trans-3-Hydroxycinnamate. Reaction R06781. No gene is listed for this step.
Step 4: trans-3-Hydroxycinnamate <=> trans-2,3-Dihydroxycinnamate. trans-3-Hydroxycinnamate + Oxygen + NADH + H+ <=> trans-2,3-Dihydroxycinnamate + H2O + NAD+ (R06787, EC 1.14.13.127). Catalysed by 3-(3-hydroxy-phenyl)propionate hydroxylase: HEK616_52950.
Step 5: trans-2,3-Dihydroxycinnamate <=> 2-Hydroxy-6-ketononatrienedioate. Reaction R06788. No gene is listed for this step.
Step 6: 2-Hydroxy-6-ketononatrienedioate <=> 2-Hydroxy-2,4-pentadienoate. Reaction R06789. No gene is listed for this step.
Step 7: 2-Hydroxy-2,4-pentadienoate <=> 4-Hydroxy-2-oxopentanoate. 2-Hydroxy-2,4-pentadienoate + H2O <=> 4-Hydroxy-2-oxopentanoate (R02601, EC 4.2.1.80). Catalysed by 2-keto-4-pentenoate hydratase: hsaE (HEK616_31350).
Step 8: 4-Hydroxy-2-oxopentanoate <=> Acetaldehyde. Acetaldehyde + Pyruvate <=> 4-Hydroxy-2-oxopentanoate (R00750, EC 4.1.3.39). Catalysed by 4-hydroxy 2-oxovalerate aldolase: HEK616_31370.
Step 9: Acetaldehyde <=> Acetyl-CoA. Acetaldehyde + CoA + NAD+ <=> Acetyl-CoA + NADH + H+ (R00228, EC 1.2.1.10). Catalysed by acetaldehyde dehydrogenase: HEK616_31360.

[Pyrimidine degradation, uracil => beta-alanine, thymine => 3-aminoisobutanoate (module M00046, partly present)]
Step 1: Uracil <=> 5,6-Dihydrouracil. Reaction R00978 or R00977. No gene is listed for this step.
Step 2: 5,6-Dihydrouracil <=> 3-Ureidopropionate. 5,6-Dihydrouracil + H2O <=> 3-Ureidopropionate (R02269, EC 3.5.2.2). Catalysed by dihydropyrimidinase: HEK616_47730, hyuA (HEK616_47860).
Step 3: 3-Ureidopropionate <=> beta-Alanine. 3-Ureidopropionate + H2O <=> beta-Alanine + CO2 + Ammonia (R00905, EC 3.5.1.6). Catalysed by beta-ureidopropionase: HEK616_47900; beta-ureidopropionase / N-carbamoyl-L-amino-acid hydrolase: HEK616_03000.
Step 4: New starting compound: Thymine <=> (R)-5,6-Dihydrothymine. Reaction R01415 or R11026. No gene is listed for this step.
Step 5: (R)-5,6-Dihydrothymine <=> (R)-3-Ureidoisobutyrate. (R)-5,6-Dihydrothymine + H2O <=> (R)-3-Ureidoisobutyrate (R03055, EC 3.5.2.2). Catalysed by dihydropyrimidinase: HEK616_47730, hyuA.
Step 6: (R)-3-Ureidoisobutyrate <=> (R)-3-Amino-2-methylpropanoate. (R)-3-Ureidoisobutyrate + H2O <=> (R)-3-Amino-2-methylpropanoate + CO2 + Ammonia (R04666, EC 3.5.1.6). Catalysed by beta-ureidopropionase: HEK616_47900; beta-ureidopropionase / N-carbamoyl-L-amino-acid hydrolase: HEK616_03000.

[Tyrosine degradation, tyrosine => homogentisate (module M00044, partly present)]
Step 1: L-Tyrosine <=> 3-(4-Hydroxyphenyl)pyruvate. L-Tyrosine + 2-Oxoglutarate <=> 3-(4-Hydroxyphenyl)pyruvate + L-Glutamate (R00734, EC 2.6.1.1, 2.6.1.9). Catalysed by aspartate aminotransferase: HEK616_25910, HEK616_73830; histidinol-phosphate aminotransferase: hisC, HEK616_16170, pat.
Step 2: 3-(4-Hydroxyphenyl)pyruvate <=> Homogentisate. 3-(4-Hydroxyphenyl)pyruvate + Oxygen <=> Homogentisate + CO2 (R02521, EC 1.13.11.27). Catalysed by 4-hydroxyphenylpyruvate dioxygenase: hpd (HEK616_04430).
Step 3: Homogentisate <=> 4-Maleylacetoacetate. Homogentisate + Oxygen <=> 4-Maleylacetoacetate (R02519, EC 1.13.11.5). Catalysed by homogentisate 1,2-dioxygenase: hmgA (HEK616_18070).
Step 4: 4-Maleylacetoacetate <=> 4-Fumarylacetoacetate. Reaction R03181. No gene is listed for this step.
Step 5: 4-Fumarylacetoacetate <=> Acetoacetate + Fumarate. Acetoacetate + Fumarate <=> 4-Fumarylacetoacetate + H2O (R01364, EC 3.7.1.2). Catalysed by fumarylacetoacetase: HEK616_73460.

[Nogalavinone/aklavinone biosynthesis, deoxynogalonate/deoxyaklanonate => nogalavinone/aklavinone (module M00781, partly present)]
Step 1: Deoxynogalonate <=> Nogalonate. Deoxynogalonate + Oxygen <=> Nogalonate + H2O (R09327, EC 1.13.12.22). Catalysed by deoxynogalonate / 12-deoxyaklanonic acid monooxygenase: HEK616_47560.
Step 2: Nogalonate <=> Methyl nogalonate. Reaction R06675. No gene is listed for this step.
Step 3: Methyl nogalonate <=> Nogalaviketone. Reaction R09328. No gene is listed for this step.
Step 4: Nogalaviketone <=> Nogalavinone. Nogalaviketone + NADPH + H+ <=> Nogalavinone + NADP+ (R09329, EC 1.1.1.-). Catalysed by nogalaviketone/aklaviketone reductase: HEK616_47440.
Step 5: New starting compound: 12-Deoxyaklanonic acid <=> Aklanonate. 12-Deoxyaklanonic acid + Oxygen <=> Aklanonate + H2O (R06679, EC 1.13.12.-). Catalysed by deoxynogalonate / 12-deoxyaklanonic acid monooxygenase: HEK616_47560.
Step 6: Aklanonate <=> Methyl aklanonate. Reaction R06680. No gene is listed for this step.
Step 7: Methyl aklanonate <=> Aklaviketone. Reaction R06681. No gene is listed for this step.
Step 8: Aklaviketone <=> Aklavinone. Aklaviketone + NADPH + H+ <=> Aklavinone + NADP+ (R06682, EC 1.1.1.362). Catalysed by nogalaviketone/aklaviketone reductase: HEK616_47440.

[Trehalose biosynthesis, D-glucose-1P => trehalose (module M00565, partly present)]
Step 1: D-Glucose 1-phosphate <=> ADP-glucose. Reaction R00948. No gene is listed for this step.
Step 2: ADP-glucose <=> Amylose. Reaction R02421. No gene is listed for this step.
Step 3: Amylose <=> Starch (R02110, EC 2.4.1.18). Catalysed by 1,4-alpha-glucan branching enzyme: glgB1 (HEK616_56450).
Step 4: Starch <=> Maltodextrin. Starch + n H2O <=> (n+1) Maltodextrin (R11261, EC 3.2.1.68). Catalysed by isoamylase: HEK616_50170, HEK616_56320.
Step 5: Maltodextrin <=> 1-alpha-D-[(1->4)-alpha-D-Glucosyl](n-1)-alpha-D-glucopyranoside (R01824, EC 5.4.99.15). Catalysed by (1->4)-alpha-D-glucan 1-alpha-D-glucosylmutase: HEK616_50190.
Step 6: 1-alpha-D-[(1->4)-alpha-D-Glucosyl](n-1)-alpha-D-glucopyranoside <=> alpha,alpha-Trehalose. 1-alpha-D-[(1->4)-alpha-D-Glucosyl](n-1)-alpha-D-glucopyranoside + H2O <=> alpha,alpha-Trehalose + Maltodextrin (R11256, EC 3.2.1.141). Catalysed by maltooligosyltrehalose trehalohydrolase: HEK616_50240.

[Fatty acid biosynthesis, initiation (module M00082, partly present)]
Step 1: Acetyl-CoA <=> Malonyl-CoA. ATP + Acetyl-CoA + HCO3- <=> ADP + Orthophosphate + Malonyl-CoA (R00742, EC 6.4.1.2). Catalysed by acetyl-CoA/propionyl-CoA/long-chain acyl-CoA carboxylase, biotin carboxylase, biotin carboxyl carrier protein: HEK616_60970.
Step 2: Malonyl-CoA <=> Malonyl-[acyl-carrier protein]. Malonyl-CoA + Acyl-carrier protein <=> CoA + Malonyl-[acyl-carrier protein] (R01626, EC 2.3.1.39). Catalysed by [acyl-carrier-protein] S-malonyltransferase: HEK616_10890.
Step 3: From the substrate of step 1: Acetyl-CoA <=> Acetyl-[acyl-carrier protein]. Reaction R01624. No gene is listed for this step.
Step 4: Acetyl-[acyl-carrier protein] + Malonyl-[acyl-carrier protein] <=> Acetoacetyl-[acp]. Acetyl-[acyl-carrier protein] + Malonyl-[acyl-carrier protein] <=> Acetoacetyl-[acp] + CO2 + Acyl-carrier protein (R04355, EC 2.3.1.179). Catalysed by 3-oxoacyl-[acyl-carrier-protein] synthase II: fabF_1 (HEK616_02500), HEK616_10860, fabF_2 (HEK616_37630), fabF_3 (HEK616_41600), HEK616_65030, HEK616_65050, fabF_5 (HEK616_71100).
Alternative to steps 3-4: Acetyl-CoA + Malonyl-[acyl-carrier protein] <=> Acetoacetyl-[acp]. Acetyl-CoA + Malonyl-[acyl-carrier protein] <=> Acetoacetyl-[acp] + CoA + CO2 (R10707, EC 2.3.1.180). Catalysed by 3-oxoacyl-[acyl-carrier-protein] synthase III: fabH1 (HEK616_10880), HEK616_21160, fabH4 (HEK616_58030).

[Semi-phosphorylative Entner-Doudoroff pathway, gluconate => glycerate-3P (module M00308, partly present)]
Step 1: D-Gluconic acid <=> 2-Dehydro-3-deoxy-D-gluconate. Reaction R01538. No gene is listed for this step.
Step 2: 2-Dehydro-3-deoxy-D-gluconate <=> 2-Dehydro-3-deoxy-6-phospho-D-gluconate. ATP + 2-Dehydro-3-deoxy-D-gluconate <=> ADP + 2-Dehydro-3-deoxy-6-phospho-D-gluconate (R01541, EC 2.7.1.45). Catalysed by 2-dehydro-3-deoxygluconokinase: HEK616_11170, HEK616_60380.
Step 3: 2-Dehydro-3-deoxy-6-phospho-D-gluconate <=> D-Glyceraldehyde 3-phosphate + Pyruvate (R05605, EC 4.1.2.14). Catalysed by 2-dehydro-3-deoxyphosphogluconate aldolase / (4S)-4-hydroxy-2-oxoglutarate aldolase: HEK616_11180, HEK616_11950, HEK616_48610.
Step 4: D-Glyceraldehyde 3-phosphate <=> 3-Phospho-D-glyceroyl phosphate. Reaction R01061 (gap, HEK616_35630, HEK616_37750), as in step 6 of module M00001.
Step 5: 3-Phospho-D-glyceroyl phosphate <=> 3-Phospho-D-glycerate. Reaction R01512 (pgk), as in step 7 of module M00001.

[Ketone body biosynthesis, acetyl-CoA => acetoacetate/3-hydroxybutyrate/acetone (module M00088, partly present)]
Step 1: Acetyl-CoA <=> Acetoacetyl-CoA. Reaction R00238 (HEK616_02770, HEK616_11600, atoB_1, atoB_2, HEK616_45970, HEK616_56870, HEK616_11810, HEK616_50640), as in step 28 of module M00087.
Step 2: Acetoacetyl-CoA + Acetyl-CoA <=> (S)-3-Hydroxy-3-methylglutaryl-CoA. Reaction R01978. No gene is listed for this step.
Step 3: (S)-3-Hydroxy-3-methylglutaryl-CoA <=> Acetoacetate + Acetyl-CoA. Reaction R01360 (HEK616_05770), as in step 8 of module M00036.
Step 4: Acetoacetate <=> (R)-3-Hydroxybutanoate. (R)-3-Hydroxybutanoate + NAD+ <=> Acetoacetate + NADH + H+ (R01361, EC 1.1.1.30). Catalysed by 3-hydroxybutyrate dehydrogenase: HEK616_22140.
Step 5: From the product of step 3: Acetoacetate <=> Acetone. Acetoacetate <=> Acetone + CO2 (R01366, EC 4.1.1.4). Catalysed by acetoacetate decarboxylase: adc (HEK616_44440).

[Molybdenum cofactor biosynthesis, GTP => molybdenum cofactor (module M00880, partly present)]
Step 1: GTP <=> (8S)-3',8-Cyclo-7,8-dihydroguanosine 5'-triphosphate. GTP + S-Adenosyl-L-methionine + Reduced acceptor <=> (8S)-3',8-Cyclo-7,8-dihydroguanosine 5'-triphosphate + 5'-Deoxyadenosine + L-Methionine + Acceptor (R09394, EC 4.1.99.22). Catalysed by GTP 3',8-cyclase: moaA (HEK616_16620).
Step 2: (8S)-3',8-Cyclo-7,8-dihydroguanosine 5'-triphosphate <=> Precursor Z. (8S)-3',8-Cyclo-7,8-dihydroguanosine 5'-triphosphate + H2O <=> Precursor Z + Diphosphate (R11372, EC 4.6.1.17). Catalysed by cyclic pyranopterin monophosphate synthase: moaC (HEK616_01340).
Step 3: Precursor Z <=> Molybdopterin. Precursor Z + 2 Thiocarboxy-[sulfur-carrier protein] <=> Molybdopterin + 2 Sulfur-carrier protein (R09395, EC 2.8.1.12). Catalysed by molybdopterin synthase catalytic subunit: HEK616_58560.
Step 4: Molybdopterin <=> Adenylated molybdopterin. Reaction R09726. No gene is listed for this step.
Step 5: Adenylated molybdopterin <=> Molybdoenzyme molybdenum cofactor. Adenylated molybdopterin + Molybdate <=> Molybdoenzyme molybdenum cofactor + AMP + H2O (R09735, EC 2.10.1.1). Catalysed by molybdopterin molybdotransferase: HEK616_01330, HEK616_70240.

[Betaine degradation, bacteria, betaine => pyruvate (module M00975, partly present)]
Step 1: Betaine <=> N,N-Dimethylglycine. Reaction R13016. No gene is listed for this step.
Step 2: N,N-Dimethylglycine <=> Sarcosine. N,N-Dimethylglycine + Tetrahydrofolate + Oxygen <=> Sarcosine + 5,10-Methylenetetrahydrofolate + Hydrogen peroxide (R01564, EC 1.5.3.10). Catalysed by dimethylglycine oxidase: HEK616_25470.
Step 3: Sarcosine <=> Glycine. Sarcosine + H2O + Oxygen <=> Glycine + Formaldehyde + Hydrogen peroxide (R00610, EC 1.5.3.1). Catalysed by sarcosine oxidase: solA (HEK616_25480).
Step 4: Glycine <=> L-Serine. Reaction R00945 (glyA_1, glyA_2, glyA_3), as in step 1 of module M00346.
Step 5: L-Serine <=> Pyruvate. L-Serine <=> Pyruvate + Ammonia (R00220, EC 4.3.1.17, 4.3.1.19). Catalysed by L-serine dehydratase: sdaA (HEK616_56120); threonine dehydratase: HEK616_33470, HEK616_60580.

[Ergothioneine biosynthesis, bacteria, histidine => ergothioneine (module M01062, partly present)]
Step 1: L-Glutamate + L-Cysteine <=> gamma-L-Glutamyl-L-cysteine. ATP + L-Glutamate + L-Cysteine <=> ADP + Orthophosphate + gamma-L-Glutamyl-L-cysteine (R00894, EC 6.3.2.2). Catalysed by glutamate---cysteine ligase: egtA (HEK616_44620); glutamate---cysteine ligase / carboxylate-amine ligase: HEK616_76400.
Step 2: New starting compound: L-Histidine <=> Hercynine. L-Histidine + 3 S-Adenosyl-L-methionine + H+ <=> Hercynine + 3 S-Adenosyl-L-homocysteine (R01169, EC 2.1.1.44). Catalysed by L-histidine Nalpha-methyltransferase: egtD (HEK616_44650).
Step 3: gamma-L-Glutamyl-L-cysteine + Hercynine <=> gamma-L-Glutamyl-S-(hercyn-2-yl)-L-cysteine S-oxide. Hercynine + gamma-L-Glutamyl-L-cysteine + Oxygen <=> gamma-L-Glutamyl-S-(hercyn-2-yl)-L-cysteine S-oxide + H2O (R11013, EC 1.14.99.50). Catalysed by gamma-glutamyl hercynylcysteine S-oxide synthase: egtB (HEK616_44630).
Step 4: gamma-L-Glutamyl-S-(hercyn-2-yl)-L-cysteine S-oxide <=> S-(Hercyn-2-yl)-L-cysteine S-oxide. gamma-L-Glutamyl-S-(hercyn-2-yl)-L-cysteine S-oxide + H2O <=> S-(Hercyn-2-yl)-L-cysteine S-oxide + L-Glutamate (R11021, EC 3.5.1.118). Catalysed by gamma-glutamyl hercynylcysteine S-oxide hydrolase: egtC (HEK616_44640).
Step 5: S-(Hercyn-2-yl)-L-cysteine S-oxide <=> Ergothioneine. Reaction R11023. No gene is listed for this step.

[Phenylalanine biosynthesis, chorismate => phenylpyruvate => phenylalanine (module M00024, partly present)]
Step 1: Chorismate <=> Prephenate (R01715, EC 5.4.99.5). Catalysed by chorismate mutase: HEK616_46460; chorismate mutase: HEK616_23220, HEK616_62600; chorismate mutase: HEK616_17360.
Step 2: Prephenate <=> Phenylpyruvate. Prephenate <=> Phenylpyruvate + H2O + CO2 (R01373, EC 4.2.1.51, 4.2.1.91). Catalysed by cyclohexadienyl dehydratase: pheC (HEK616_48600); prephenate dehydratase: HEK616_68680.
Step 3: Phenylpyruvate <=> L-Phenylalanine. L-Phenylalanine + 2-Oxoglutarate <=> Phenylpyruvate + L-Glutamate (R00694, EC 2.6.1.1, 2.6.1.9). Catalysed by aspartate aminotransferase: HEK616_25910, HEK616_73830; histidinol-phosphate aminotransferase: hisC, HEK616_16170, pat.

[Polyamine biosynthesis, arginine => agmatine => putrescine => spermidine (module M00133, partly present)]
Step 1: L-Arginine <=> Agmatine. L-Arginine <=> Agmatine + CO2 (R00566, EC 4.1.1.19). Catalysed by arginine decarboxylase: ldcC (HEK616_35810).
Step 2: Agmatine <=> Putrescine. Agmatine + H2O <=> Putrescine + Urea (R01157, EC 3.5.3.11). Catalysed by agmatinase: speB_2 (HEK616_51270).
Step 3: New starting compound: S-Adenosyl-L-methionine <=> S-Adenosylmethioninamine. Reaction R00178. No gene is listed for this step.
Step 4: S-Adenosylmethioninamine + Putrescine <=> Spermidine. S-Adenosylmethioninamine + Putrescine <=> 5'-Methylthioadenosine + Spermidine (R01920, EC 2.5.1.16). Catalysed by spermidine synthase: speE2 (HEK616_71770).

[C1-unit interconversion, prokaryotes (module M00140, partly present)]
Step 1: Tetrahydrofolate <=> 5,10-Methylenetetrahydrofolate. Reaction R00945 (glyA_1, glyA_2, glyA_3), as in step 1 of module M00346.
Step 2: 5,10-Methylenetetrahydrofolate <=> 5,10-Methenyltetrahydrofolate. 5,10-Methylenetetrahydrofolate + NADP+ <=> 5,10-Methenyltetrahydrofolate + NADPH (R01220, EC 1.5.1.5). Catalysed by methylenetetrahydrofolate dehydrogenase (NADP+) / methenyltetrahydrofolate cyclohydrolase: folD_1 (HEK616_25410), folD_2 (HEK616_62200).
Step 3: 5,10-Methenyltetrahydrofolate <=> 10-Formyltetrahydrofolate. 5,10-Methenyltetrahydrofolate + H2O <=> 10-Formyltetrahydrofolate + H+ (R01655, EC 3.5.4.9). Catalysed by methylenetetrahydrofolate dehydrogenase (NADP+) / methenyltetrahydrofolate cyclohydrolase: folD_1, folD_2.
Step 4: 10-Formyltetrahydrofolate <=> Tetrahydrofolate. Reaction R00943. No gene is listed for this step.

[Isoleucine biosynthesis, pyruvate => 2-oxobutanoate (module M00535, partly present)]
Step 1: Pyruvate <=> (R)-2-Methylmalate. Reaction R07399. No gene is listed for this step.
Step 2: (R)-2-Methylmalate <=> 2-Methylmaleate. (R)-2-Methylmalate <=> 2-Methylmaleate + H2O (R03896, EC 4.2.1.35). Catalysed by 3-isopropylmalate/(R)-2-methylmalate dehydratase large subunit: leuC; 3-isopropylmalate/(R)-2-methylmalate dehydratase small subunit: leuD.
Step 3: 2-Methylmaleate <=> D-erythro-3-Methylmalate. 2-Methylmaleate + H2O <=> D-erythro-3-Methylmalate (R03898, EC 4.2.1.35). Catalysed by 3-isopropylmalate/(R)-2-methylmalate dehydratase large subunit: leuC; 3-isopropylmalate/(R)-2-methylmalate dehydratase small subunit: leuD.
Step 4: D-erythro-3-Methylmalate <=> 2-Oxobutanoate. 2-Oxobutanoate + CO2 + NADH + H+ <=> D-erythro-3-Methylmalate + NAD+ (R00994, EC 1.1.1.85). Catalysed by 3-isopropylmalate dehydrogenase: leuB.

[dTDP-L-Rha biosynthesis, Glc-1P => dTDP-L-Rha (module M00793, partly present)]
Step 1: D-Glucose 1-phosphate <=> dTDP-glucose. dTTP + D-Glucose 1-phosphate <=> Diphosphate + dTDP-glucose (R02328, EC 2.7.7.24). Catalysed by glucose-1-phosphate thymidylyltransferase: rfbA (HEK616_47510).
Step 2: dTDP-glucose <=> dTDP-4-oxo-6-deoxy-D-glucose. dTDP-glucose <=> dTDP-4-oxo-6-deoxy-D-glucose + H2O (R06513, EC 4.2.1.46). Catalysed by dTDP-glucose 4,6-dehydratase: HEK616_26600, rfbB (HEK616_46640), HEK616_47370.
Step 3: dTDP-4-oxo-6-deoxy-D-glucose <=> dTDP-4-dehydro-beta-L-rhamnose. Reaction R06514. No gene is listed for this step.
Step 4: dTDP-4-dehydro-beta-L-rhamnose <=> dTDP-L-rhamnose. dTDP-L-rhamnose + NADP+ <=> dTDP-4-dehydro-beta-L-rhamnose + NADPH + H+ (R02777, EC 1.1.1.133). Catalysed by dTDP-4-dehydrorhamnose reductase: rmlD (HEK616_47360).

[dTDP-L-megosamine biosynthesis (module M00800, partly present)]
Step 1: dTDP-4-oxo-6-deoxy-D-glucose <=> dTDP-3,4-dioxo-2,6-dideoxy-D-glucose. dTDP-4-oxo-6-deoxy-D-glucose <=> dTDP-3,4-dioxo-2,6-dideoxy-D-glucose + H2O (R05518, EC 4.2.1.159). Catalysed by dTDP-4-dehydro-6-deoxy-alpha-D-glucopyranose 2,3-dehydratase: HEK616_47320.
Step 2: dTDP-3,4-dioxo-2,6-dideoxy-D-glucose <=> dTDP-3-amino-2,3,6-trideoxy-4-keto-D-glucose. dTDP-3,4-dioxo-2,6-dideoxy-D-glucose + L-Glutamate <=> dTDP-3-amino-2,3,6-trideoxy-4-keto-D-glucose + 2-Oxoglutarate (R06631, EC 2.6.1.-). Catalysed by dTDP-3-amino-2,3,6-trideoxy-4-keto-D-glucose/dTDP-3-amino-3,4,6-trideoxy-alpha-D-glucose/dTDP-2,6-dideoxy-D-kanosamine transaminase: HEK616_47520.
Step 3: dTDP-3-amino-2,3,6-trideoxy-4-keto-D-glucose <=> dTDP-3-N,N-dimethylamino-2,3,6-trideoxy-4-keto-D-glucose. Reaction R11045. No gene is listed for this step.
Step 4: dTDP-3-N,N-dimethylamino-2,3,6-trideoxy-4-keto-D-glucose <=> dTDP-3-N,N-dimethylamino-4-oxo-2,3,6-trideoxy-L-allose (R11046, EC 5.1.3.-). Catalysed by 5-epimerase: rfbC (HEK616_47300).
Step 5: dTDP-3-N,N-dimethylamino-4-oxo-2,3,6-trideoxy-L-allose <=> dTDP-L-megosamine. Reaction R11047. No gene is listed for this step.

[Thiamine salvage pathway, HMP/HET => TMP (module M00899, partly present)]
Step 1: 5-(2-Hydroxyethyl)-4-methylthiazole <=> 4-Methyl-5-(2-phosphooxyethyl)thiazole. Reaction R04448. No gene is listed for this step.
Step 2: New starting compound: 4-Amino-5-hydroxymethyl-2-methylpyrimidine <=> 4-Amino-2-methyl-5-(phosphooxymethyl)pyrimidine. ATP + 4-Amino-5-hydroxymethyl-2-methylpyrimidine <=> ADP + 4-Amino-2-methyl-5-(phosphooxymethyl)pyrimidine (R03471, EC 2.7.1.49). Catalysed by hydroxymethylpyrimidine/phosphomethylpyrimidine kinase: thiD.
Step 3: 4-Amino-2-methyl-5-(phosphooxymethyl)pyrimidine <=> 4-Amino-5-hydroxymethyl-2-methylpyrimidine diphosphate. Reaction R04509 (thiD), as in step 7 of module M00895.
Step 4: 4-Amino-5-hydroxymethyl-2-methylpyrimidine diphosphate + 4-Methyl-5-(2-phosphooxyethyl)thiazole <=> Thiamin monophosphate. 4-Amino-5-hydroxymethyl-2-methylpyrimidine diphosphate + 4-Methyl-5-(2-phosphooxyethyl)thiazole <=> Diphosphate + Thiamin monophosphate (R03223, EC 2.5.1.3). Catalysed by thiamine-phosphate pyrophosphorylase: thiE.

[GABA biosynthesis, eukaryotes, putrescine => GABA (module M00135, partly present)]
Step 1: Putrescine <=> N-Acetylputrescine. Reaction R01156. No gene is listed for this step.
Step 2: N-Acetylputrescine <=> N4-Acetylaminobutanal. N-Acetylputrescine + H2O + Oxygen <=> N4-Acetylaminobutanal + Ammonia + Hydrogen peroxide (R04025, EC 1.4.3.4). Catalysed by monoamine oxidase: HEK616_28270, aofH (HEK616_32120), HEK616_33680.
Step 3: N4-Acetylaminobutanal <=> 4-Acetamidobutanoate. N4-Acetylaminobutanal + NAD+ + H2O <=> 4-Acetamidobutanoate + NADH + H+ (R05050, EC 1.2.1.3). Catalysed by aldehyde dehydrogenase (NAD+): HEK616_11690, HEK616_18110, HEK616_27900, HEK616_61070, HEK616_66140.
Step 4: 4-Acetamidobutanoate <=> 4-Aminobutanoate. Reaction R01987. No gene is listed for this step.

[Acylglycerol degradation (module M00098, partly present)]
Step 1: Triacylglycerol <=> 1,2-Diacyl-sn-glycerol. Triacylglycerol + H2O <=> 1,2-Diacyl-sn-glycerol + Fatty acid (R02250, EC 3.1.1.3). Catalysed by triacylglycerol lipase: HEK616_49590.
Step 2: 1,2-Diacyl-sn-glycerol <=> 1-Acylglycerol. 1,2-Diacyl-sn-glycerol + H2O <=> 1-Acylglycerol + Fatty acid (R02687, EC 3.1.1.3). Catalysed by triacylglycerol lipase: HEK616_49590.
Step 3: 1-Acylglycerol <=> Glycerol. Reaction R01351. No gene is listed for this step.

[Zeaxanthin biosynthesis, lycopene => beta-carotene => zeaxanthin (module M01045, partly present)]
Step 1: Lycopene <=> gamma-Carotene (R05341, EC 5.5.1.19). Catalysed by lycopene beta-cyclase: HEK616_76700.
Step 2: gamma-Carotene <=> beta-Carotene (R03824, EC 5.5.1.19). Catalysed by lycopene beta-cyclase: HEK616_76700.
Step 3: beta-Carotene => beta-Cryptoxanthin. Reaction R07558. No gene is listed for this step.
Step 4: beta-Cryptoxanthin => Zeaxanthin. Reaction R07559. No gene is listed for this step.

[Further reactions]
Acetoacetyl-[acp] <=> (3R)-3-Hydroxybutanoyl-[acyl-carrier protein]. (3R)-3-Hydroxybutanoyl-[acyl-carrier protein] + NADP+ <=> Acetoacetyl-[acp] + NADPH + H+ (R04533, EC 1.1.1.100). Catalysed by 3-oxoacyl-[acyl-carrier protein] reductase: HEK616_06820, HEK616_16450, HEK616_16700, HEK616_18950, HEK616_24230, fabG_3 (HEK616_31190), HEK616_39450, fabG_6 (HEK616_47970), HEK616_50120, HEK616_53080, HEK616_58220, HEK616_65000, HEK616_74710.
Butyryl-[acp] + Malonyl-[acyl-carrier protein] <=> 3-Oxohexanoyl-[acp]. Butyryl-[acp] + Malonyl-[acyl-carrier protein] <=> 3-Oxohexanoyl-[acp] + CO2 + Acyl-carrier protein (R04952, EC 2.3.1.179). Catalysed by 3-oxoacyl-[acyl-carrier-protein] synthase II: fabF_1, HEK616_10860, fabF_2, fabF_3, HEK616_65030, HEK616_65050, fabF_5.
3-Oxohexanoyl-[acp] <=> (3R)-3-Hydroxyhexanoyl-[acyl-carrier protein]. (3R)-3-Hydroxyhexanoyl-[acyl-carrier protein] + NADP+ <=> 3-Oxohexanoyl-[acp] + NADPH + H+ (R04953, EC 1.1.1.100). Catalysed by 3-oxoacyl-[acyl-carrier protein] reductase: HEK616_06820, HEK616_16450, HEK616_16700, HEK616_18950, HEK616_24230, fabG_3, HEK616_39450, fabG_6, HEK616_50120, HEK616_53080, HEK616_58220, HEK616_65000, HEK616_74710.
Hexanoyl-[acp] + Malonyl-[acyl-carrier protein] <=> 3-Oxooctanoyl-[acp]. Hexanoyl-[acp] + Malonyl-[acyl-carrier protein] <=> 3-Oxooctanoyl-[acp] + CO2 + Acyl-carrier protein (R04957, EC 2.3.1.179). Catalysed by 3-oxoacyl-[acyl-carrier-protein] synthase II: fabF_1, HEK616_10860, fabF_2, fabF_3, HEK616_65030, HEK616_65050, fabF_5.
3-Oxooctanoyl-[acp] <=> (3R)-3-Hydroxyoctanoyl-[acyl-carrier protein]. (3R)-3-Hydroxyoctanoyl-[acyl-carrier protein] + NADP+ <=> 3-Oxooctanoyl-[acp] + NADPH + H+ (R04536, EC 1.1.1.100). Catalysed by 3-oxoacyl-[acyl-carrier protein] reductase: HEK616_06820, HEK616_16450, HEK616_16700, HEK616_18950, HEK616_24230, fabG_3, HEK616_39450, fabG_6, HEK616_50120, HEK616_53080, HEK616_58220, HEK616_65000, HEK616_74710.
Octanoyl-[acp] + Malonyl-[acyl-carrier protein] <=> 3-Oxodecanoyl-[acp]. Octanoyl-[acp] + Malonyl-[acyl-carrier protein] <=> 3-Oxodecanoyl-[acp] + CO2 + Acyl-carrier protein (R04960, EC 2.3.1.179). Catalysed by 3-oxoacyl-[acyl-carrier-protein] synthase II: fabF_1, HEK616_10860, fabF_2, fabF_3, HEK616_65030, HEK616_65050, fabF_5.
